A KEGG organism pathway
Organism: Clostridium botulinum F Langeland (Prokaryotes > Bacteria > Clostridia > Clostridium)
The steps and any description are KEGG's general ones. This genome's genes are matched to them by orthology.

## Reactions
* L-Tyrosine <=> 3-(4-Hydroxyphenyl)pyruvate. L-Tyrosine + 2-Oxoglutarate <=> 3-(4-Hydroxyphenyl)pyruvate + L-Glutamate (R00734, EC 2.6.1.1, 2.6.1.9). Catalysed by aspartate aminotransferase: aspB-3 (CLI_2454), aspB-1 (CLI_1799); histidinol-phosphate aminotransferase: hisC (CLI_1653); aspartate aminotransferase: CLI_1096.

Name of this pathway: Novobiocin biosynthesis - Clostridium botulinum F Langeland
KEGG pathway cbf00401
Class: Metabolism > Biosynthesis of other secondary metabolites
